A KEGG organism pathway
Organism: Geobacter sp. M21 (Prokaryotes > Bacteria > Thermodesulfobacteriota > Geobacter) (part 2 of 7)
Projected from a reference pathway through KEGG orthologs, so not all of it need apply to this organism.

Reaction sequence 10
Step 4: Porphobilinogen <=> Hydroxymethylbilane. 4 Porphobilinogen + H2O <=> Hydroxymethylbilane + 4 Ammonia (R00084, EC 2.5.1.61). Catalysed by hydroxymethylbilane synthase: GM21_0408.
Step 5: Hydroxymethylbilane <=> Uroporphyrinogen III. Hydroxymethylbilane <=> Uroporphyrinogen III + H2O (R03165, EC 4.2.1.75). Catalysed by uroporphyrinogen III methyltransferase / synthase: GM21_0409.
Step 6: Uroporphyrinogen III <=> Precorrin 2. 2 S-Adenosyl-L-methionine + Uroporphyrinogen III <=> 2 S-Adenosyl-L-homocysteine + Precorrin 2 (R03194, EC 2.1.1.107). Catalysed by uroporphyrinogen III methyltransferase / synthase: GM21_0409.
Step 7: Precorrin 2 <=> Sirohydrochlorin. Precorrin 2 + NAD+ <=> Sirohydrochlorin + NADH + H+ (R03947, EC 1.3.1.76). Catalysed by precorrin-2 dehydrogenase: GM21_0405.
Step 8: Sirohydrochlorin <=> Siroheme. Siroheme + 2 H+ <=> Fe2+ + Sirohydrochlorin (R02864, EC 4.99.1.4). Catalysed by sirohydrochlorin ferrochelatase: GM21_3612.

Reaction sequence 11
Step 1: Phosphoenolpyruvate + D-Erythrose 4-phosphate <=> 2-Dehydro-3-deoxy-D-arabino-heptonate 7-phosphate. Phosphoenolpyruvate + D-Erythrose 4-phosphate + H2O <=> 2-Dehydro-3-deoxy-D-arabino-heptonate 7-phosphate + Orthophosphate (R01826, EC 2.5.1.54). Catalysed by 3-deoxy-7-phosphoheptulonate synthase: GM21_1517, GM21_2255; 3-deoxy-7-phosphoheptulonate synthase: GM21_3615.
Step 2: 2-Dehydro-3-deoxy-D-arabino-heptonate 7-phosphate <=> 3-Dehydroquinate. 2-Dehydro-3-deoxy-D-arabino-heptonate 7-phosphate <=> 3-Dehydroquinate + Orthophosphate (R03083, EC 4.2.3.4). Catalysed by 3-dehydroquinate synthase: GM21_2434, GM21_2660.
Step 3: 3-Dehydroquinate <=> 3-Dehydroshikimate. 3-Dehydroquinate <=> 3-Dehydroshikimate + H2O (R03084, EC 4.2.1.10). Catalysed by 3-dehydroquinate dehydratase II: GM21_2657.
Step 4: 3-Dehydroshikimate <=> Shikimate. Shikimate + NADP+ <=> 3-Dehydroshikimate + NADPH + H+ (R02413, EC 1.1.1.25). Catalysed by shikimate dehydrogenase: GM21_1630.
Step 5: Shikimate <=> Shikimate 3-phosphate. ATP + Shikimate <=> ADP + Shikimate 3-phosphate (R02412, EC 2.7.1.71). Catalysed by shikimate kinase: GM21_0183, GM21_2661.
Step 6: Shikimate 3-phosphate <=> 5-O-(1-Carboxyvinyl)-3-phosphoshikimate. Phosphoenolpyruvate + Shikimate 3-phosphate <=> Orthophosphate + 5-O-(1-Carboxyvinyl)-3-phosphoshikimate (R03460, EC 2.5.1.19). Catalysed by 3-phosphoshikimate 1-carboxyvinyltransferase: GM21_0992.
Step 7: 5-O-(1-Carboxyvinyl)-3-phosphoshikimate <=> Chorismate. 5-O-(1-Carboxyvinyl)-3-phosphoshikimate <=> Chorismate + Orthophosphate (R01714, EC 4.2.3.5). Catalysed by chorismate synthase: GM21_2662, GM21_3438.

Reaction sequence 12
Step 1: D-Fructose 6-phosphate <=> D-Glucosamine 6-phosphate. L-Glutamine + D-Fructose 6-phosphate <=> L-Glutamate + D-Glucosamine 6-phosphate (R00768, EC 2.6.1.16). Catalysed by glutamine---fructose-6-phosphate transaminase (isomerizing): GM21_0073.
Step 2: D-Glucosamine 6-phosphate <=> alpha-D-Glucosamine 1-phosphate. alpha-D-Glucosamine 1-phosphate <=> D-Glucosamine 6-phosphate (R02060, EC 5.4.2.10). Catalysed by phosphoglucosamine mutase: GM21_1599.
Step 3: alpha-D-Glucosamine 1-phosphate <=> N-Acetyl-alpha-D-glucosamine 1-phosphate. Acetyl-CoA + alpha-D-Glucosamine 1-phosphate <=> CoA + N-Acetyl-alpha-D-glucosamine 1-phosphate (R05332, EC 2.3.1.157). Catalysed by bifunctional UDP-N-acetylglucosamine pyrophosphorylase / glucosamine-1-phosphate N-acetyltransferase: GM21_0074.
Step 4: N-Acetyl-alpha-D-glucosamine 1-phosphate <=> UDP-N-acetyl-alpha-D-glucosamine. UTP + N-Acetyl-alpha-D-glucosamine 1-phosphate <=> Diphosphate + UDP-N-acetyl-alpha-D-glucosamine (R00416, EC 2.7.7.23). Catalysed by bifunctional UDP-N-acetylglucosamine pyrophosphorylase / glucosamine-1-phosphate N-acetyltransferase: GM21_0074.
Step 5: UDP-N-acetyl-alpha-D-glucosamine <=> UDP-N-acetyl-3-(1-carboxyvinyl)-D-glucosamine. Phosphoenolpyruvate + UDP-N-acetyl-alpha-D-glucosamine <=> UDP-N-acetyl-3-(1-carboxyvinyl)-D-glucosamine + Orthophosphate (R00660, EC 2.5.1.7). Catalysed by UDP-N-acetylglucosamine 1-carboxyvinyltransferase: GM21_2457, GM21_3802.
Step 6: UDP-N-acetyl-3-(1-carboxyvinyl)-D-glucosamine <=> UDP-N-acetylmuramate. UDP-N-acetylmuramate + NAD+ <=> UDP-N-acetyl-3-(1-carboxyvinyl)-D-glucosamine + NADH + H+ (R03191, EC 1.3.1.98). Catalysed by UDP-N-acetylmuramate dehydrogenase: GM21_0510, GM21_1080, GM21_2456. Alternatively: UDP-N-acetylmuramate + NADP+ <=> UDP-N-acetyl-3-(1-carboxyvinyl)-D-glucosamine + NADPH + H+ (R03192, EC 1.3.1.98). Catalysed by UDP-N-acetylmuramate dehydrogenase: GM21_0510, GM21_1080, GM21_2456.

Reaction sequence 13
Step 1: Chorismate <=> Anthranilate. Chorismate + Ammonia <=> Anthranilate + Pyruvate + H2O (R00985, EC 4.1.3.27). Catalysed by anthranilate synthase component I: GM21_1804; anthranilate synthase component II: GM21_2261. Alternatively: Chorismate + L-Glutamine <=> Anthranilate + Pyruvate + L-Glutamate (R00986, EC 4.1.3.27). Catalysed by anthranilate synthase component I: GM21_1804; anthranilate synthase component II: GM21_2261.
Step 2: Anthranilate <=> N-(5-Phospho-D-ribosyl)anthranilate. N-(5-Phospho-D-ribosyl)anthranilate + Diphosphate <=> Anthranilate + 5-Phospho-alpha-D-ribose 1-diphosphate (R01073, EC 2.4.2.18). Catalysed by anthranilate phosphoribosyltransferase: GM21_2260.
Step 3: N-(5-Phospho-D-ribosyl)anthranilate <=> 1-(2-Carboxyphenylamino)-1-deoxy-D-ribulose 5-phosphate (R03509, EC 5.3.1.24). Catalysed by phosphoribosylanthranilate isomerase: GM21_2257.
Step 4: 1-(2-Carboxyphenylamino)-1-deoxy-D-ribulose 5-phosphate <=> Indoleglycerol phosphate. 1-(2-Carboxyphenylamino)-1-deoxy-D-ribulose 5-phosphate <=> Indoleglycerol phosphate + CO2 + H2O (R03508, EC 4.1.1.48). Catalysed by indole-3-glycerol phosphate synthase: GM21_2259.
Step 5: Indoleglycerol phosphate <=> L-Tryptophan. L-Serine + Indoleglycerol phosphate <=> L-Tryptophan + D-Glyceraldehyde 3-phosphate + H2O (R02722, EC 4.2.1.20). Catalysed by tryptophan synthase alpha chain: GM21_0895; tryptophan synthase beta chain: GM21_0925; tryptophan synthase beta chain: GM21_2258.

Reaction sequence 14
Step 1: L-Glutamate <=> N-Acetyl-L-glutamate. Acetyl-CoA + L-Glutamate <=> CoA + N-Acetyl-L-glutamate (R00259, EC 2.3.1.1). Catalysed by amino-acid N-acetyltransferase: GM21_1774; glutamate N-acetyltransferase / amino-acid N-acetyltransferase: GM21_2689.
Step 2: N-Acetyl-L-glutamate <=> N-Acetyl-L-glutamate 5-phosphate. ATP + N-Acetyl-L-glutamate <=> ADP + N-Acetyl-L-glutamate 5-phosphate (R02649, EC 2.7.2.8). Catalysed by acetylglutamate kinase: GM21_3740.
Step 3: N-Acetyl-L-glutamate 5-phosphate <=> N-Acetyl-L-glutamate 5-semialdehyde. N-Acetyl-L-glutamate 5-semialdehyde + Orthophosphate + NADP+ <=> N-Acetyl-L-glutamate 5-phosphate + NADPH + H+ (R03443, EC 1.2.1.38). Catalysed by N-acetyl-gamma-glutamyl-phosphate reductase: GM21_3347.
Step 4: N-Acetyl-L-glutamate 5-semialdehyde <=> N-Acetylornithine. N-Acetylornithine + 2-Oxoglutarate <=> N-Acetyl-L-glutamate 5-semialdehyde + L-Glutamate (R02283, EC 2.6.1.11). Catalysed by acetylornithine/N-succinyldiaminopimelate aminotransferase: GM21_3741.
Step 5: N-Acetylornithine <=> L-Ornithine. N-Acetylornithine + H2O <=> Acetate + L-Ornithine (R00669, EC 3.5.1.16). Catalysed by acetylornithine deacetylase: GM21_1085. Alternatively: N-Acetylornithine + L-Glutamate <=> L-Ornithine + N-Acetyl-L-glutamate (R02282, EC 2.3.1.35). Catalysed by glutamate N-acetyltransferase / amino-acid N-acetyltransferase: GM21_2689.

Reaction sequence 15
Step 1: Chorismate <=> 3-[(1-Carboxyvinyl)oxy]benzoate. Chorismate <=> 3-[(1-Carboxyvinyl)oxy]benzoate + H2O (R10666, EC 4.2.1.151). Catalysed by chorismate dehydratase: GM21_2652.
Step 2: 3-[(1-Carboxyvinyl)oxy]benzoate <=> 6-Amino-6-deoxyfutalosine. S-Adenosyl-L-methionine + 3-[(1-Carboxyvinyl)oxy]benzoate + H2O <=> 6-Amino-6-deoxyfutalosine + L-Methionine + HCO3- (R10667, EC 2.5.1.120). Catalysed by aminodeoxyfutalosine synthase: GM21_0218.
Step 3: 6-Amino-6-deoxyfutalosine <=> Futalosine. 6-Amino-6-deoxyfutalosine + H2O <=> Futalosine + Ammonia (R10695, EC 3.5.4.40). Catalysed by aminodeoxyfutalosine deaminase: GM21_1241.
Step 4: Futalosine <=> Dehypoxanthine futalosine. Futalosine + H2O <=> Dehypoxanthine futalosine + Hypoxanthine (R08587, EC 3.2.2.26). Catalysed by futalosine hydrolase: GM21_0612.
Step 5: Dehypoxanthine futalosine <=> Cyclic dehypoxanthine futalosine. Dehypoxanthine futalosine + S-Adenosyl-L-methionine <=> Cyclic dehypoxanthine futalosine + 5'-Deoxyadenosine + L-Methionine (R08588, EC 1.21.98.1). Catalysed by cyclic dehypoxanthinyl futalosine synthase: GM21_0219.
Step 6: Cyclic dehypoxanthine futalosine <=> 1,4-Dihydroxy-6-naphthoate. Cyclic dehypoxanthine futalosine <=> 1,4-Dihydroxy-6-naphthoate + Glycerone (R08589, EC 4.1.99.29). Catalysed by 5,8-dihydroxy-2-naphthoate synthase: GM21_0613.

Reaction sequence 16
Step 1: IMP <=> Xanthosine 5'-phosphate. IMP + NAD+ + H2O <=> Xanthosine 5'-phosphate + NADH + H+ (R01130, EC 1.1.1.205). Catalysed by IMP dehydrogenase: GM21_0781.
Step 2: Xanthosine 5'-phosphate <=> GMP. ATP + Xanthosine 5'-phosphate + Ammonia <=> AMP + Diphosphate + GMP (R01230, EC 6.3.5.2). Catalysed by GMP synthase (glutamine-hydrolysing): GM21_0782. Alternatively: ATP + Xanthosine 5'-phosphate + L-Glutamine + H2O <=> AMP + Diphosphate + GMP + L-Glutamate (R01231, EC 6.3.5.2). Catalysed by GMP synthase (glutamine-hydrolysing): GM21_0782.
Step 3: GMP <=> GDP. ATP + GMP <=> ADP + GDP (R00332, EC 2.7.4.8). Catalysed by guanylate kinase: GM21_1050.
Step 4: GDP <=> GTP. ATP + GDP <=> ADP + GTP (R00330, EC 2.7.4.6). Catalysed by nucleoside-diphosphate kinase: GM21_2559.

Reaction sequence 17
Step 1: UMP <=> UDP. ATP + UMP <=> ADP + UDP (R00158, EC 2.7.4.22). Catalysed by uridylate kinase: GM21_1487.
Step 2: UDP <=> UTP. ATP + UDP <=> ADP + UTP (R00156, EC 2.7.4.6). Catalysed by nucleoside-diphosphate kinase: GM21_2559.
Step 3: UTP <=> CTP. ATP + UTP + Ammonia <=> ADP + Orthophosphate + CTP (R00571, EC 6.3.4.2). Catalysed by CTP synthase: GM21_2613. Alternatively: ATP + UTP + L-Glutamine + H2O <=> ADP + Orthophosphate + CTP + L-Glutamate (R00573, EC 6.3.4.2). Catalysed by CTP synthase: GM21_2613.
Step 4: CTP <=> CDP. ATP + CDP <=> ADP + CTP (R00570, EC 2.7.4.6). Catalysed by nucleoside-diphosphate kinase: GM21_2559.

Reaction sequence 18
Step 1: L-Aspartate <=> Iminoaspartate. L-Aspartate + Oxygen <=> Iminoaspartate + Hydrogen peroxide (R00481, EC 1.4.3.16). Catalysed by L-aspartate oxidase: GM21_2336.
Step 2: Iminoaspartate <=> Quinolinate. Quinolinate + 2 H2O + Orthophosphate <=> Iminoaspartate + Glycerone phosphate (R04292, EC 2.5.1.72). Catalysed by quinolinate synthase: GM21_3588.
Step 3: Quinolinate <=> Nicotinate D-ribonucleotide. Nicotinate D-ribonucleotide + Diphosphate + CO2 <=> Quinolinate + 5-Phospho-alpha-D-ribose 1-diphosphate (R03348, EC 2.4.2.19). Catalysed by nicotinate-nucleotide pyrophosphorylase (carboxylating): GM21_1902.
Step 4: Nicotinate D-ribonucleotide <=> Deamino-NAD+. ATP + Nicotinate D-ribonucleotide <=> Diphosphate + Deamino-NAD+ (R03005, EC 2.7.7.18). Catalysed by nicotinate-nucleotide adenylyltransferase: GM21_3861.
Step 5: Deamino-NAD+ <=> NAD+. ATP + Deamino-NAD+ + Ammonia <=> AMP + Diphosphate + NAD+ (R00189, EC 6.3.1.5). Catalysed by NAD+ synthase: GM21_3178, GM21_3482.

Reaction sequence 19
Step 1: L-Valine <=> 3-Methyl-2-oxobutanoic acid. Reaction R01214 (GM21_0585), as in step 5 of reaction sequence 3.
Step 2: 3-Methyl-2-oxobutanoic acid <=> 2-Dehydropantoate. 5,10-Methylenetetrahydrofolate + 3-Methyl-2-oxobutanoic acid + H2O <=> Tetrahydrofolate + 2-Dehydropantoate (R01226, EC 2.1.2.11). Catalysed by 3-methyl-2-oxobutanoate hydroxymethyltransferase: GM21_1238.
Step 3: 2-Dehydropantoate <=> (R)-Pantoate. (R)-Pantoate + NADP+ <=> 2-Dehydropantoate + NADPH + H+ (R02472, EC 1.1.1.169). Catalysed by 2-dehydropantoate 2-reductase: GM21_0839, GM21_2858.
Step 4: New starting compound: L-Aspartate <=> beta-Alanine. L-Aspartate <=> beta-Alanine + CO2 (R00489, EC 4.1.1.11). Catalysed by aspartate 1-decarboxylase: GM21_1240.
Step 5: (R)-Pantoate + beta-Alanine <=> Pantothenate. ATP + (R)-Pantoate + beta-Alanine <=> AMP + Diphosphate + Pantothenate (R02473, EC 6.3.2.1). Catalysed by pantoate--beta-alanine ligase: GM21_1239.

Reaction sequence 20
Step 1: D-Fructose 6-phosphate + D-Glyceraldehyde 3-phosphate <=> D-Erythrose 4-phosphate + D-Xylulose 5-phosphate (R01067, EC 2.2.1.1). Catalysed by transketolase: GM21_0264, GM21_0265, GM21_2903, GM21_3397, GM21_3398.
Step 2: D-Erythrose 4-phosphate + D-Fructose 6-phosphate <=> Sedoheptulose 7-phosphate + D-Glyceraldehyde 3-phosphate. Sedoheptulose 7-phosphate + D-Glyceraldehyde 3-phosphate <=> D-Erythrose 4-phosphate + D-Fructose 6-phosphate (R08575, EC 2.2.1.2). Catalysed by transaldolase: GM21_0624, GM21_2902.
Step 3: Sedoheptulose 7-phosphate + D-Glyceraldehyde 3-phosphate <=> D-Ribose 5-phosphate + D-Xylulose 5-phosphate (R01641, EC 2.2.1.1). Catalysed by transketolase: GM21_0264, GM21_0265, GM21_2903, GM21_3397, GM21_3398.
Step 4: D-Xylulose 5-phosphate <=> D-Ribulose 5-phosphate. D-Ribulose 5-phosphate <=> D-Xylulose 5-phosphate (R01529, EC 5.1.3.1). Catalysed by ribulose-phosphate 3-epimerase: GM21_3593.
Step 5: D-Ribulose 5-phosphate <=> D-Ribose 5-phosphate. D-Ribose 5-phosphate <=> D-Ribulose 5-phosphate (R01056, EC 5.3.1.6). Catalysed by ribose 5-phosphate isomerase B: GM21_1159.

Reaction sequence 21
Step 1: Pantothenate <=> D-4'-Phosphopantothenate. ATP + Pantothenate <=> ADP + D-4'-Phosphopantothenate (R03018, EC 2.7.1.33). Catalysed by type III pantothenate kinase: GM21_1904.
Step 2: D-4'-Phosphopantothenate <=> (R)-4'-Phosphopantothenoyl-L-cysteine. CTP + D-4'-Phosphopantothenate + L-Cysteine <=> CMP + Diphosphate + (R)-4'-Phosphopantothenoyl-L-cysteine (R04231, EC 6.3.2.5). Catalysed by phosphopantothenoylcysteine decarboxylase / phosphopantothenate---cysteine ligase: GM21_2546.
Step 3: (R)-4'-Phosphopantothenoyl-L-cysteine <=> Pantetheine 4'-phosphate. (R)-4'-Phosphopantothenoyl-L-cysteine <=> Pantetheine 4'-phosphate + CO2 (R03269, EC 4.1.1.36). Catalysed by phosphopantothenoylcysteine decarboxylase / phosphopantothenate---cysteine ligase: GM21_2546.
Step 4: Pantetheine 4'-phosphate <=> Dephospho-CoA. ATP + Pantetheine 4'-phosphate <=> Diphosphate + Dephospho-CoA (R03035, EC 2.7.7.3). Catalysed by pantetheine-phosphate adenylyltransferase: GM21_2318.
Step 5: Dephospho-CoA <=> CoA. ATP + Dephospho-CoA <=> ADP + CoA (R00130, EC 2.7.1.24). Catalysed by dephospho-CoA kinase: GM21_0670.

Reaction sequence 22
Step 1: D-Fructose 6-phosphate <=> D-Mannose 6-phosphate. D-Mannose 6-phosphate <=> D-Fructose 6-phosphate (R00772, EC 5.3.1.8). Catalysed by mannose-6-phosphate isomerase: GM21_0901; mannose-1-phosphate guanylyltransferase / mannose-6-phosphate isomerase: GM21_2590.
Step 2: D-Mannose 6-phosphate <=> D-Mannose 1-phosphate (R01818, EC 5.4.2.8). Catalysed by phosphomannomutase: GM21_2589, GM21_3151; mannose-1-phosphate guanylyltransferase / phosphomannomutase: GM21_3465.
Step 3: D-Mannose 1-phosphate <=> GDP-mannose. GTP + D-Mannose 1-phosphate <=> Diphosphate + GDP-mannose (R00885, EC 2.7.7.13). Catalysed by mannose-1-phosphate guanylyltransferase: GM21_0903; mannose-1-phosphate guanylyltransferase / mannose-6-phosphate isomerase: GM21_2590; mannose-1-phosphate guanylyltransferase / phosphomannomutase: GM21_3465.
Step 4: GDP-mannose <=> GDP-4-dehydro-6-deoxy-D-mannose. GDP-mannose <=> GDP-4-dehydro-6-deoxy-D-mannose + H2O (R00888, EC 4.2.1.47). Catalysed by GDPmannose 4,6-dehydratase: GM21_2591, GM21_2604, GM21_3149.
Step 5: GDP-4-dehydro-6-deoxy-D-mannose <=> GDP-4-amino-4,6-dideoxy-alpha-D-mannose. GDP-4-amino-4,6-dideoxy-alpha-D-mannose + 2-Oxoglutarate <=> GDP-4-dehydro-6-deoxy-D-mannose + L-Glutamate (R10460, EC 2.6.1.102). Catalysed by perosamine synthetase: GM21_2600.

Reaction sequence 23
Step 1: IMP <=> N6-(1,2-Dicarboxyethyl)-AMP. GTP + IMP + L-Aspartate <=> GDP + Orthophosphate + N6-(1,2-Dicarboxyethyl)-AMP (R01135, EC 6.3.4.4). Catalysed by adenylosuccinate synthase: GM21_0565.
Step 2: N6-(1,2-Dicarboxyethyl)-AMP <=> AMP. N6-(1,2-Dicarboxyethyl)-AMP <=> Fumarate + AMP (R01083, EC 4.3.2.2). Catalysed by adenylosuccinate lyase: GM21_1887.
Step 3: AMP <=> ADP. ATP + AMP <=> 2 ADP (R00127, EC 2.7.4.3). Catalysed by adenylate kinase: GM21_3307.
Step 4: ADP <=> ATP. ATP + NDP <=> ADP + Nucleoside triphosphate (R00331, EC 2.7.4.6). Catalysed by nucleoside-diphosphate kinase: GM21_2559.

Reaction sequence 24
Step 1: D-Ribulose 5-phosphate <=> D-Arabinose 5-phosphate. D-Arabinose 5-phosphate <=> D-Ribulose 5-phosphate (R01530, EC 5.3.1.13). Catalysed by arabinose-5-phosphate isomerase: GM21_2608.
Step 2: D-Arabinose 5-phosphate <=> 3-Deoxy-D-manno-octulosonate 8-phosphate. 3-Deoxy-D-manno-octulosonate 8-phosphate + Orthophosphate <=> Phosphoenolpyruvate + D-Arabinose 5-phosphate + H2O (R03254, EC 2.5.1.55). Catalysed by 2-dehydro-3-deoxyphosphooctonate aldolase (KDO 8-P synthase): GM21_2612.
Step 3: 3-Deoxy-D-manno-octulosonate 8-phosphate <=> 3-Deoxy-D-manno-octulosonate. 3-Deoxy-D-manno-octulosonate 8-phosphate + H2O <=> 3-Deoxy-D-manno-octulosonate + Orthophosphate (R03350, EC 3.1.3.45). Catalysed by 3-deoxy-D-manno-octulosonate 8-phosphate phosphatase (KDO 8-P phosphatase): GM21_2607.
Step 4: 3-Deoxy-D-manno-octulosonate <=> CMP-3-deoxy-D-manno-octulosonate. CTP + 3-Deoxy-D-manno-octulosonate <=> Diphosphate + CMP-3-deoxy-D-manno-octulosonate (R03351, EC 2.7.7.38). Catalysed by 3-deoxy-manno-octulosonate cytidylyltransferase (CMP-KDO synthetase): GM21_2614.

Reaction sequence 25
Step 1: Sulfate <=> Adenylyl sulfate. ATP + Sulfate <=> Diphosphate + Adenylyl sulfate (R00529, EC 2.7.7.4). Catalysed by sulfate adenylyltransferase subunit 1: GM21_1865; sulfate adenylyltransferase subunit 2: GM21_1864.
Step 2: Adenylyl sulfate <=> 3'-Phosphoadenylyl sulfate. ATP + Adenylyl sulfate <=> ADP + 3'-Phosphoadenylyl sulfate (R00509, EC 2.7.1.25). Catalysed by adenylylsulfate kinase: GM21_2576.
Step 3: 3'-Phosphoadenylyl sulfate <=> Sulfite. Thioredoxin + 3'-Phosphoadenylyl sulfate <=> Thioredoxin disulfide + Sulfite + Adenosine 3',5'-bisphosphate (R02021, EC 1.8.4.8). Catalysed by phosphoadenosine phosphosulfate reductase: GM21_0790, GM21_1863.
Step 4: Sulfite <=> Hydrogen sulfide. Hydrogen sulfide + 6 Oxidized ferredoxin + 3 H2O <=> Sulfite + 6 Reduced ferredoxin + 6 H+ (R00859, EC 1.8.7.1). Catalysed by sulfite reductase (ferredoxin): GM21_0256.

Reaction sequence 26
Step 1: Glycine + Lipoylprotein <=> [Protein]-S8-aminomethyldihydrolipoyllysine + CO2 (R03425, EC 1.4.4.2). Catalysed by glycine cleavage system P protein (glycine dehydrogenase) subunit 1: GM21_0391; glycine cleavage system P protein (glycine dehydrogenase) subunit 2: GM21_0392.
Step 2: [Protein]-S8-aminomethyldihydrolipoyllysine + Tetrahydrofolate <=> Dihydrolipoylprotein + 5,10-Methylenetetrahydrofolate + Ammonia (R04125, EC 2.1.2.10). Catalysed by glycine cleavage system T protein (aminomethyltransferase): GM21_0389.
Step 3: Dihydrolipoylprotein <=> Lipoylprotein. Dihydrolipoylprotein + NAD+ <=> Lipoylprotein + NADH + H+ (R03815, EC 1.8.1.4). Catalysed by dihydrolipoyl dehydrogenase: GM21_0718, GM21_3566.
Step 4: From the substrate of step 2: Glycine + Tetrahydrofolate <=> Ammonia + 5,10-Methylenetetrahydrofolate. Glycine + Tetrahydrofolate + NAD+ <=> 5,10-Methylenetetrahydrofolate + Ammonia + CO2 + NADH + H+ (R01221, EC 1.4.1.27). Catalysed by glycine cleavage system P protein (glycine dehydrogenase) subunit 1: GM21_0391; glycine cleavage system P protein (glycine dehydrogenase) subunit 2: GM21_0392; dihydrolipoyl dehydrogenase: GM21_0718, GM21_3566; glycine cleavage system T protein (aminomethyltransferase): GM21_0389; glycine cleavage system H protein: GM21_0390, GM21_2653.

Reaction sequence 27
Step 1: 3-Methyl-2-oxobutanoic acid + Acetyl-CoA <=> alpha-Isopropylmalate. alpha-Isopropylmalate + CoA <=> Acetyl-CoA + 3-Methyl-2-oxobutanoic acid + H2O (R01213, EC 2.3.3.13). Catalysed by 2-isopropylmalate synthase: GM21_1499, GM21_3018.
Step 2: alpha-Isopropylmalate => (2R,3S)-3-Isopropylmalate. alpha-Isopropylmalate <=> 2-Isopropylmaleate + H2O (R03968, EC 4.2.1.33). Catalysed by 3-isopropylmalate/(R)-2-methylmalate dehydratase large subunit: GM21_1504; 3-isopropylmalate/(R)-2-methylmalate dehydratase small subunit: GM21_1505. Then: (2R,3S)-3-Isopropylmalate <=> 2-Isopropylmaleate + H2O (R04001, EC 4.2.1.33). Catalysed by 3-isopropylmalate/(R)-2-methylmalate dehydratase large subunit: GM21_1504; 3-isopropylmalate/(R)-2-methylmalate dehydratase small subunit: GM21_1505.
Step 3: (2R,3S)-3-Isopropylmalate <=> 4-Methyl-2-oxopentanoate. (2R,3S)-3-Isopropylmalate + NAD+ <=> (2S)-2-Isopropyl-3-oxosuccinate + NADH + H+ (R04426, EC 1.1.1.85). Catalysed by 3-isopropylmalate dehydrogenase: GM21_3353. Then: 4-Methyl-2-oxopentanoate + CO2 <=> (2S)-2-Isopropyl-3-oxosuccinate (R01652). Non-enzymatic.

Reaction sequence 28 (genes listed for only part of it)
Step 1: Acetyl-CoA <=> Malonyl-CoA. ATP + Acetyl-CoA + HCO3- <=> ADP + Orthophosphate + Malonyl-CoA (R00742, EC 6.4.1.2). Catalysed by acetyl-CoA carboxylase, biotin carboxylase subunit: GM21_2654; acetyl-CoA carboxylase carboxyl transferase subunit alpha: GM21_1170; acetyl-CoA carboxylase carboxyl transferase subunit beta: GM21_0896; acetyl-CoA carboxylase biotin carboxyl carrier protein: GM21_2655.
Step 2: Malonyl-CoA <=> Malonyl-[acyl-carrier protein]. Malonyl-CoA + Acyl-carrier protein <=> CoA + Malonyl-[acyl-carrier protein] (R01626, EC 2.3.1.39). Catalysed by [acyl-carrier-protein] S-malonyltransferase: GM21_1155.
Step 3: From the substrate of step 1: Acetyl-CoA <=> Acetyl-[acyl-carrier protein]. Reaction R01624. No gene is listed for this step.
Step 4: Acetyl-[acyl-carrier protein] + Malonyl-[acyl-carrier protein] <=> Acetoacetyl-[acp]. Reaction R04355 (GM21_1158), as in step 1 of reaction sequence 1.
- Alternative to steps 3-4: Acetyl-CoA + Malonyl-[acyl-carrier protein] <=> Acetoacetyl-[acp]. Acetyl-CoA + Malonyl-[acyl-carrier protein] <=> Acetoacetyl-[acp] + CoA + CO2 (R10707, EC 2.3.1.180). Catalysed by 3-oxoacyl-[acyl-carrier-protein] synthase III: GM21_1154, GM21_4090.

Reaction sequence 29
Step 1: Pyruvate + Thiamin diphosphate => 2-(alpha-Hydroxyethyl)thiamine diphosphate. Pyruvate + Thiamin diphosphate <=> 2-(alpha-Hydroxyethyl)thiamine diphosphate + CO2 (R00014, EC 1.2.4.1, 2.2.1.6). Catalysed by pyruvate dehydrogenase E1 component subunit alpha: GM21_0475, GM21_1967; pyruvate dehydrogenase E1 component subunit beta: GM21_0476, GM21_1973; acetolactate synthase I/II/III large subunit: GM21_1495; acetolactate synthase I/III small subunit: GM21_1496.
Step 2: 2-(alpha-Hydroxyethyl)thiamine diphosphate + Enzyme N6-(lipoyl)lysine <=> [Dihydrolipoyllysine-residue acetyltransferase] S-acetyldihydrolipoyllysine + Thiamin diphosphate (R03270, EC 1.2.4.1). Catalysed by pyruvate dehydrogenase E1 component subunit alpha: GM21_0475, GM21_1967; pyruvate dehydrogenase E1 component subunit beta: GM21_0476, GM21_1973.
Step 3: [Dihydrolipoyllysine-residue acetyltransferase] S-acetyldihydrolipoyllysine => Acetyl-CoA + Enzyme N6-(dihydrolipoyl)lysine. Acetyl-CoA + Enzyme N6-(dihydrolipoyl)lysine <=> CoA + [Dihydrolipoyllysine-residue acetyltransferase] S-acetyldihydrolipoyllysine (R02569, EC 2.3.1.12). Catalysed by pyruvate dehydrogenase E2 component (dihydrolipoyllysine-residue acetyltransferase): GM21_0477, GM21_1974.
- Alternative to steps 1-3: Pyruvate <=> Acetyl-CoA. Pyruvate + CoA + NAD+ <=> Acetyl-CoA + CO2 + NADH + H+ (R00209, EC 1.2.1.104). Catalysed by pyruvate dehydrogenase E1 component subunit alpha: GM21_0475, GM21_1967; pyruvate dehydrogenase E1 component subunit beta: GM21_0476, GM21_1973; dihydrolipoyl dehydrogenase: GM21_0718, GM21_3566; pyruvate dehydrogenase E2 component (dihydrolipoyllysine-residue acetyltransferase): GM21_0477, GM21_1974. Alternatively: 2 Reduced ferredoxin + Acetyl-CoA + CO2 + 2 H+ <=> 2 Oxidized ferredoxin + Pyruvate + CoA (R01196, EC 1.2.7.1, 1.2.7.11). Catalysed by 2-oxoglutarate/2-oxoacid ferredoxin oxidoreductase subunit alpha: GM21_1175, GM21_1327; 2-oxoglutarate/2-oxoacid ferredoxin oxidoreductase subunit beta: GM21_1176, GM21_1328; pyruvate-ferredoxin/flavodoxin oxidoreductase: GM21_0192, GM21_4125. Alternatively: Pyruvate + CoA + Oxidized flavodoxin <=> Acetyl-CoA + CO2 + Reduced flavodoxin (R10866, EC 1.2.8.1). Catalysed by pyruvate-ferredoxin/flavodoxin oxidoreductase: GM21_0192, GM21_4125.
Step 4: Enzyme N6-(dihydrolipoyl)lysine <=> Enzyme N6-(lipoyl)lysine. Reaction R07618 (GM21_0718, GM21_3566), as in step 6 of reaction sequence 2.

Reaction sequence 30
Step 1: D-Glucose 1-phosphate <=> dTDP-glucose. dTTP + D-Glucose 1-phosphate <=> Diphosphate + dTDP-glucose (R02328, EC 2.7.7.24). Catalysed by glucose-1-phosphate thymidylyltransferase: GM21_1753.
Step 2: dTDP-glucose <=> dTDP-4-oxo-6-deoxy-D-glucose. dTDP-glucose <=> dTDP-4-oxo-6-deoxy-D-glucose + H2O (R06513, EC 4.2.1.46). Catalysed by dTDP-glucose 4,6-dehydratase: GM21_0899.
Step 3: dTDP-4-oxo-6-deoxy-D-glucose <=> dTDP-4-dehydro-beta-L-rhamnose (R06514, EC 5.1.3.13). Catalysed by dTDP-4-dehydrorhamnose 3,5-epimerase: GM21_1754.
Step 4: dTDP-4-dehydro-beta-L-rhamnose <=> dTDP-L-rhamnose. dTDP-L-rhamnose + NADP+ <=> dTDP-4-dehydro-beta-L-rhamnose + NADPH + H+ (R02777, EC 1.1.1.133). Catalysed by dTDP-4-dehydrorhamnose reductase: GM21_0900, GM21_3512, GM21_4111.

Reaction sequence 31
Step 1: Octanoyl-[acp] <=> [Lipoyl-carrier protein E2]-N6-octanoyl-L-lysine. Octanoyl-[acp] + Lipoyl-carrier protein E2 <=> [Lipoyl-carrier protein E2]-N6-octanoyl-L-lysine + Acyl-carrier protein (R12427, EC 2.3.1.181). Catalysed by lipoyl(octanoyl) transferase: GM21_0719.
Step 2: [Lipoyl-carrier protein E2]-N6-octanoyl-L-lysine <=> Enzyme N6-(dihydrolipoyl)lysine. [Lipoyl-carrier protein E2]-N6-octanoyl-L-lysine + [Fe-S] cluster scaffold protein carrying a [4Fe-4S]2+ cluster + 2 S-Adenosyl-L-methionine + 2 Reduced [2Fe-2S] ferredoxin + 8 H+ <=> Enzyme N6-(dihydrolipoyl)lysine + [Fe-S] cluster scaffold protein + 2 Hydrogen sulfide + 4 Fe2+ + 2 L-Methionine + 2 5'-Deoxyadenosine + 2 Oxidized [2Fe-2S] ferredoxin (R12423, EC 2.8.1.8). Catalysed by lipoyl synthase: GM21_0399.
Step 3: From the substrate of step 1: Octanoyl-[acp] <=> [Glycine cleavage system H]-N6-octanoyl-L-lysine. Octanoyl-[acp] + Glycine cleavage system H <=> [Glycine cleavage system H]-N6-octanoyl-L-lysine + Acyl-carrier protein (R12428, EC 2.3.1.181). Catalysed by lipoyl(octanoyl) transferase: GM21_0719; lipoyl(octanoyl) transferase: GM21_0393.
Step 4: [Glycine cleavage system H]-N6-octanoyl-L-lysine <=> Dihydrolipoylprotein. [Glycine cleavage system H]-N6-octanoyl-L-lysine + [Fe-S] cluster scaffold protein carrying a [4Fe-4S]2+ cluster + 2 S-Adenosyl-L-methionine + 2 Reduced [2Fe-2S] ferredoxin + 8 H+ <=> Dihydrolipoylprotein + [Fe-S] cluster scaffold protein + 2 Hydrogen sulfide + 4 Fe2+ + 2 L-Methionine + 2 5'-Deoxyadenosine + 2 Oxidized [2Fe-2S] ferredoxin (R12424, EC 2.8.1.8). Catalysed by lipoyl synthase: GM21_0399.

Reaction sequence 32
Step 1: L-Glutamate <=> L-Glutamyl 5-phosphate. ATP + L-Glutamate <=> ADP + L-Glutamyl 5-phosphate (R00239, EC 2.7.2.11). Catalysed by glutamate 5-kinase: GM21_3863.
Step 2: L-Glutamyl 5-phosphate <=> L-Glutamate 5-semialdehyde. L-Glutamate 5-semialdehyde + Orthophosphate + NADP+ <=> L-Glutamyl 5-phosphate + NADPH + H+ (R03313, EC 1.2.1.41). Catalysed by glutamate-5-semialdehyde dehydrogenase: GM21_3862.
Step 3: L-Glutamate 5-semialdehyde <=> (S)-1-Pyrroline-5-carboxylate. L-Glutamate 5-semialdehyde <=> (S)-1-Pyrroline-5-carboxylate + H2O (R03314). Non-enzymatic.
Step 4: (S)-1-Pyrroline-5-carboxylate <=> L-Proline. L-Proline + NADP+ <=> (S)-1-Pyrroline-5-carboxylate + NADPH + H+ (R01251, EC 1.5.1.2). Catalysed by pyrroline-5-carboxylate reductase: GM21_0863.

Reaction sequence 33
Step 1: Benzoyl-CoA => Cyclohexa-1,5-diene-1-carbonyl-CoA. Benzoyl-CoA + Reduced acceptor <=> Cyclohexa-1,5-diene-1-carbonyl-CoA + Acceptor (R10961, EC 1.3.-.-). Catalysed by benzoyl-CoA reductase subunit BamB: GM21_2810; benzoyl-CoA reductase subunit BamC: GM21_2809.
Step 2: Cyclohexa-1,5-diene-1-carbonyl-CoA <=> 6-Hydroxycyclohex-1-ene-1-carbonyl-CoA. Cyclohexa-1,5-diene-1-carbonyl-CoA + H2O <=> 6-Hydroxycyclohex-1-ene-1-carbonyl-CoA (R05597, EC 4.2.1.100). Catalysed by cyclohexa-1,5-dienecarbonyl-CoA hydratase: GM21_2822.
Step 3: 6-Hydroxycyclohex-1-ene-1-carbonyl-CoA <=> 6-Oxocyclohex-1-ene-1-carbonyl-CoA. 6-Hydroxycyclohex-1-ene-1-carbonyl-CoA + NAD+ <=> 6-Oxocyclohex-1-ene-1-carbonyl-CoA + NADH + H+ (R05581, EC 1.1.1.368). Catalysed by 6-hydroxycyclohex-1-ene-1-carbonyl-CoA dehydrogenase: GM21_2823.
Step 4: 6-Oxocyclohex-1-ene-1-carbonyl-CoA <=> 3-Hydroxypimeloyl-CoA. 6-Oxocyclohex-1-ene-1-carbonyl-CoA + 2 H2O <=> 3-Hydroxypimeloyl-CoA (R05594, EC 3.7.1.21). Catalysed by 6-oxocyclohex-1-ene-carbonyl-CoA hydrolase: GM21_2811.

Reaction sequence 34
Step 1: Phosphatidate <=> CDP-diacylglycerol. CTP + Phosphatidate <=> Diphosphate + CDP-diacylglycerol (R01799, EC 2.7.7.41). Catalysed by phosphatidate cytidylyltransferase: GM21_1490.
Step 2: CDP-diacylglycerol <=> Phosphatidylserine. CDP-diacylglycerol + L-Serine <=> CMP + Phosphatidylserine (R01800, EC 2.7.8.8). Catalysed by CDP-diacylglycerol---serine O-phosphatidyltransferase: GM21_1498.

Name of this pathway: Metabolic pathways - Geobacter sp. M21
KEGG pathway gem01100
